Transport, periplasmatic in Escherichia coli MP021017 11 (part 2 of 6)
Subsystem of AGORA2 Escherichia coli MP021017 11, a genome-scale metabolic model of Escherichia coli MP021017 11, version 2.01. It holds 1152 reactions.

178. Adenosylcobalamin diffusion extracellular to periplasm (ADOCBLtex)
   Adenosylcobalamin [extracellular space] <=> Adenosylcobalamin [periplasm]

179. Adenosylcobalamin transport via ABC system, periplasmatic (ADOCBLabcpp)
   Adenosylcobalamin [periplasm] + ATP [cytosol] + H2O [cytosol] => Adenosylcobalamin [cytosol] + ADP [cytosol] + H+ [cytosol] + phosphate [cytosol]

180. Release of B12 by SIMPle Diffusion, periplasmatic (CBLTDepp)
   Adenosylcobalamin [cytosol] => Adenosylcobalamin [periplasm]

181. 2-Oxoglutarate diffusion extracellular to periplasm (AKGtex)
   2-Oxoglutarate [extracellular space] <=> 2-Oxoglutarate [periplasm]

182. 2-oxoglutarate reversible transport via symport, periplasmatic (AKGt2rpp)
   2-Oxoglutarate [periplasm] + H+ [periplasm] <=> 2-Oxoglutarate [cytosol] + H+ [cytosol]

183. L-alanyl-L-aspartate diffusion extracellular to periplasm (ALAASPtex)
   L-alanyl-L-aspartate [extracellular space] <=> L-alanyl-L-aspartate [periplasm]

184. L-alanyl-L-aspartate transport via ABC system, periplasmatic (ALAASPabcpp)
   L-alanyl-L-aspartate [periplasm] + ATP [cytosol] + H2O [cytosol] => ADP [cytosol] + L-alanyl-L-aspartate [cytosol] + H+ [cytosol] + phosphate [cytosol]

185. L-alanyl-L-glutamine diffusion extracellular to periplasm (ALAGLNtex)
   L-alanyl-L-glutamine [extracellular space] <=> L-alanyl-L-glutamine [periplasm]

186. L-alanyl-L-glutamine transport via ABC system, periplasmatic (ALAGLNabcpp)
   L-alanyl-L-glutamine [periplasm] + ATP [cytosol] + H2O [cytosol] => ADP [cytosol] + L-alanyl-L-glutamine [cytosol] + H+ [cytosol] + phosphate [cytosol]

187. L-alanyl-L-glutamate diffusion extracellular to periplasm (ALAGLUtex)
   L-alanyl-L-glutamate [extracellular space] <=> L-alanyl-L-glutamate [periplasm]

188. L-alanyl-L-glutamate transport via ABC system, periplasmatic (ALAGLUabcpp)
   L-alanyl-L-glutamate [periplasm] + ATP [cytosol] + H2O [cytosol] => ADP [cytosol] + L-alanyl-L-glutamate [cytosol] + H+ [cytosol] + phosphate [cytosol]

189. L-alanylglycine diffusion extracellular to periplasm (ALAGLYtex)
   L-alanylglycine [extracellular space] <=> L-alanylglycine [periplasm]

190. L-alanylglycine transport via ABC system, periplasmatic (ALAGLYabcpp)
   L-alanylglycine [periplasm] + ATP [cytosol] + H2O [cytosol] => ADP [cytosol] + L-alanylglycine [cytosol] + H+ [cytosol] + phosphate [cytosol]

191. L-alanyl-L-histidine diffusion extracellular to periplasm (ALAHIStex)
   L-alanyl-L-histidine [extracellular space] <=> L-alanyl-L-histidine [periplasm]

192. L-alanyl-L-histidine transport via ABC system, periplasmatic (ALAHISabcpp)
   L-alanyl-L-histidine [periplasm] + ATP [cytosol] + H2O [cytosol] => ADP [cytosol] + L-alanyl-L-histidine [cytosol] + H+ [cytosol] + phosphate [cytosol]

193. L-alanyl-L-leucine diffusion extracellular to periplasm (ALALEUtex)
   L-alanyl-L-leucine [extracellular space] <=> L-alanyl-L-leucine [periplasm]

194. L-alanyl-L-leucine transport via ABC system, periplasmatic (ALALEUabcpp)
   L-alanyl-L-leucine [periplasm] + ATP [cytosol] + H2O [cytosol] => ADP [cytosol] + L-alanyl-L-leucine [cytosol] + H+ [cytosol] + phosphate [cytosol]

195. L-alanyl-L-threonine diffusion extracellular to periplasm (ALATHRtex)
   L-alanyl-L-threonine [extracellular space] <=> L-alanyl-L-threonine [periplasm]

196. L-alanyl-L-threonine transport via ABC system, periplasmatic (ALATHRabcpp)
   L-alanyl-L-threonine [periplasm] + ATP [cytosol] + H2O [cytosol] => ADP [cytosol] + L-alanyl-L-threonine [cytosol] + H+ [cytosol] + phosphate [cytosol]

197. D-alanine diffusion extracellular to periplasm (ALA_Dtex)
   D-alanine [extracellular space] <=> D-alanine [periplasm]

198. D-Alanine Transport via Proton Symport, periplasmatic (DALAt2rpp)
   D-alanine [periplasm] + H+ [periplasm] <=> D-alanine [cytosol] + H+ [cytosol]

199. L-alanine diffusion extracellular to periplasm (ALA_Ltex)
   L-alanine [extracellular space] <=> L-alanine [periplasm]

200. Transport of Alanine via Pat4, periplasmatic (ALAPAT4tepp)
   L-alanine [periplasm] <=> L-alanine [cytosol]

201. L-alanine transport in via proton symport, periplasmatic (ALAt2pp)
   L-alanine [periplasm] + H+ [periplasm] => L-alanine [cytosol] + H+ [cytosol]

202. Allantoin diffusion extracellular to periplasm (ALLTNtex)
   Allantoin [extracellular space] <=> Allantoin [periplasm]

203. Allatoin transport in via proton symport, periplasmatic (ALLTNt2rpp)
   Allantoin [periplasm] + H+ [periplasm] <=> Allantoin [cytosol] + H+ [cytosol]

204. 4-Hydroxyalprazolam Glucuronide diffusion extracellular to periplasm (ALPZ_4OH_GLCtex)
   4-Hydroxyalprazolam Glucuronide [extracellular space] <=> 4-Hydroxyalprazolam Glucuronide [periplasm]

205. Glucuronate transport in via proton symport 4-Hydroxyalprazolam Glucuronide, periplasmatic (ALPZ_4OH_GLCt2pp)
   4-Hydroxyalprazolam Glucuronide [periplasm] + H+ [periplasm] => 4-Hydroxyalprazolam Glucuronide [cytosol] + H+ [cytosol]

206. beta-glucuronidase reaction product export 4-Hydroxyalprazolam, periplasmatic (ALPZ_4OHtepp)
   4-Hydroxyalprazolam [cytosol] => 4-Hydroxyalprazolam [periplasm]

207. 4-Hydroxyalprazolam diffusion extracellular to periplasm (ALPZ_4OHtex)
   4-Hydroxyalprazolam [extracellular space] <=> 4-Hydroxyalprazolam [periplasm]

208. Alpha-Hydroxyalprazolam Glucuronide diffusion extracellular to periplasm (ALPZ_AOH_GLCtex)
   Alpha-Hydroxyalprazolam Glucuronide [extracellular space] <=> Alpha-Hydroxyalprazolam Glucuronide [periplasm]

209. Glucuronate transport in via proton symport Alpha-Hydroxyalprazolam Glucuronide, periplasmatic (ALPZ_AOH_GLCt2pp)
   Alpha-Hydroxyalprazolam Glucuronide [periplasm] + H+ [periplasm] => Alpha-Hydroxyalprazolam Glucuronide [cytosol] + H+ [cytosol]

210. beta-glucuronidase reaction product export Alpha-Hydroxyalprazolam, periplasmatic (ALPZ_AOHtepp)
   Alpha-Hydroxyalprazolam [cytosol] => Alpha-Hydroxyalprazolam [periplasm]

211. Alpha-Hydroxyalprazolam diffusion extracellular to periplasm (ALPZ_AOHtex)
   Alpha-Hydroxyalprazolam [extracellular space] <=> Alpha-Hydroxyalprazolam [periplasm]

212. Desmethylalfentanil Glucuronide (AM14 Glucuronide) diffusion extracellular to periplasm (AM14_GLCtex)
   Desmethylalfentanil Glucuronide (AM14 Glucuronide) [extracellular space] <=> Desmethylalfentanil Glucuronide (AM14 Glucuronide) [periplasm]

213. Glucuronate transport in via proton symport Desmethylalfentanil Glucuronide (AM14 Glucuronide), periplasmatic (AM14_GLCt2pp)
   Desmethylalfentanil Glucuronide (AM14 Glucuronide) [periplasm] + H+ [periplasm] => Desmethylalfentanil Glucuronide (AM14 Glucuronide) [cytosol] + H+ [cytosol]

214. beta-glucuronidase reaction product export Desmethylalfentanil (AM14), periplasmatic (AM14tepp)
   Desmethylalfentanil (AM14) [cytosol] => Desmethylalfentanil (AM14) [periplasm]

215. Desmethylalfentanil (AM14) diffusion extracellular to periplasm (AM14tex)
   Desmethylalfentanil (AM14) [extracellular space] <=> Desmethylalfentanil (AM14) [periplasm]

216. beta-glucuronidase reaction product export AM1c (cyclosporine), periplasmatic (AM1CCStepp)
   AM1c (cyclosporine) [cytosol] => AM1c (cyclosporine) [periplasm]

217. AM1c (cyclosporine) diffusion extracellular to periplasm (AM1CCStex)
   AM1c (cyclosporine) [extracellular space] <=> AM1c (cyclosporine) [periplasm]

218. AM1c-glucuronide (cyclosporine) diffusion extracellular to periplasm (AM1CGLCtex)
   AM1c-glucuronide (cyclosporine) [extracellular space] <=> AM1c-glucuronide (cyclosporine) [periplasm]

219. Glucuronate transport in via proton symport AM1c-glucuronide (cyclosporine), periplasmatic (AM1CGLCt2pp)
   AM1c-glucuronide (cyclosporine) [periplasm] + H+ [periplasm] => AM1c-glucuronide (cyclosporine) [cytosol] + H+ [cytosol]

220. N-(4-Hydroxyphenyl)Propanamide Glucuronide (AM5 Glucuronide) diffusion extracellular to periplasm (AM5_GLCtex)
   N-(4-Hydroxyphenyl)Propanamide Glucuronide (AM5 Glucuronide) [extracellular space] <=> N-(4-Hydroxyphenyl)Propanamide Glucuronide (AM5 Glucuronide) [periplasm]

221. Glucuronate transport in via proton symport N-(4-Hydroxyphenyl)Propanamide Glucuronide (AM5 Glucuronide), periplasmatic (AM5_GLCt2pp)
   N-(4-Hydroxyphenyl)Propanamide Glucuronide (AM5 Glucuronide) [periplasm] + H+ [periplasm] => N-(4-Hydroxyphenyl)Propanamide Glucuronide (AM5 Glucuronide) [cytosol] + H+ [cytosol]

222. beta-glucuronidase reaction product export N-(4-Hydroxyphenyl)Propanamide (AM5), periplasmatic (AM5tepp)
   N-(4-Hydroxyphenyl)Propanamide (AM5) [cytosol] => N-(4-Hydroxyphenyl)Propanamide (AM5) [periplasm]

223. N-(4-Hydroxyphenyl)Propanamide (AM5) diffusion extracellular to periplasm (AM5tex)
   N-(4-Hydroxyphenyl)Propanamide (AM5) [extracellular space] <=> N-(4-Hydroxyphenyl)Propanamide (AM5) [periplasm]

224. Desmethylnoralfentanil Glucuronide (AM6 Glucuronide) diffusion extracellular to periplasm (AM6_GLCtex)
   Desmethylnoralfentanil Glucuronide (AM6 Glucuronide) [extracellular space] <=> Desmethylnoralfentanil Glucuronide (AM6 Glucuronide) [periplasm]

225. Glucuronate transport in via proton symport Desmethylnoralfentanil Glucuronide (AM6 Glucuronide), periplasmatic (AM6_GLCt2pp)
   Desmethylnoralfentanil Glucuronide (AM6 Glucuronide) [periplasm] + H+ [periplasm] => Desmethylnoralfentanil Glucuronide (AM6 Glucuronide) [cytosol] + H+ [cytosol]

226. beta-glucuronidase reaction product export Desmethylnoralfentanil (AM6), periplasmatic (AM6tepp)
   Desmethylnoralfentanil (AM6) [cytosol] => Desmethylnoralfentanil (AM6) [periplasm]

227. Desmethylnoralfentanil (AM6) diffusion extracellular to periplasm (AM6tex)
   Desmethylnoralfentanil (AM6) [extracellular space] <=> Desmethylnoralfentanil (AM6) [periplasm]

228. Carboxylamiodarone Glucuronide (M19) diffusion extracellular to periplasm (AMIO_C_GLCtex)
   Carboxylamiodarone Glucuronide (M19) [extracellular space] <=> Carboxylamiodarone Glucuronide (M19) [periplasm]

229. Glucuronate transport in via proton symport Carboxylamiodarone Glucuronide (M19), periplasmatic (AMIO_C_GLCt2pp)
   Carboxylamiodarone Glucuronide (M19) [periplasm] + H+ [periplasm] => Carboxylamiodarone Glucuronide (M19) [cytosol] + H+ [cytosol]

230. beta-glucuronidase reaction product export Carboxylamiodarone (M12), periplasmatic (AMIO_Ctepp)
   Carboxylamiodarone (M12) [cytosol] => Carboxylamiodarone (M12) [periplasm]

231. Carboxylamiodarone (M12) diffusion extracellular to periplasm (AMIO_Ctex)
   Carboxylamiodarone (M12) [extracellular space] <=> Carboxylamiodarone (M12) [periplasm]

232. Amiodarone Glucuronide (M16) diffusion extracellular to periplasm (AMIO_GLCtex)
   Amiodarone Glucuronide (M16) [extracellular space] <=> Amiodarone Glucuronide (M16) [periplasm]

233. Glucuronate transport in via proton symport Amiodarone Glucuronide (M16), periplasmatic (AMIO_GLCt2pp)
   Amiodarone Glucuronide (M16) [periplasm] + H+ [periplasm] => Amiodarone Glucuronide (M16) [cytosol] + H+ [cytosol]

234. beta-glucuronidase reaction product export Amiodarone, periplasmatic (AMIOtepp)
   Amiodarone [cytosol] => Amiodarone [periplasm]

235. Amiodarone diffusion extracellular to periplasm (AMIOtex)
   Amiodarone [extracellular space] <=> Amiodarone [periplasm]

236. Amantadine M6 Glucuronide diffusion extracellular to periplasm (AMNTD_M6_GLCtex)
   Amantadine M6 Glucuronide [extracellular space] <=> Amantadine M6 Glucuronide [periplasm]

237. Glucuronate transport in via proton symport Amantadine M6 Glucuronide, periplasmatic (AMNTD_M6_GLCt2pp)
   Amantadine M6 Glucuronide [periplasm] + H+ [periplasm] => Amantadine M6 Glucuronide [cytosol] + H+ [cytosol]

238. beta-glucuronidase reaction product export Oxidation Product Of M3 M6, periplasmatic (AMNTD_M6tepp)
   Oxidation Product Of M3 M6 [cytosol] => Oxidation Product Of M3 M6 [periplasm]

239. Oxidation Product Of M3 M6 diffusion extracellular to periplasm (AMNTD_M6tex)
   Oxidation Product Of M3 M6 [extracellular space] <=> Oxidation Product Of M3 M6 [periplasm]

240. 4-Aminobenzoylglycine Glucuronide diffusion extracellular to periplasm (AMN_B_GLY_GLCtex)
   4-Aminobenzoylglycine Glucuronide [extracellular space] <=> 4-Aminobenzoylglycine Glucuronide [periplasm]

241. Glucuronate transport in via proton symport 4-Aminobenzoylglycine Glucuronide, periplasmatic (AMN_B_GLY_GLCt2pp)
   4-Aminobenzoylglycine Glucuronide [periplasm] + H+ [periplasm] => 4-Aminobenzoylglycine Glucuronide [cytosol] + H+ [cytosol]

242. beta-glucuronidase reaction product export 4-Aminobenzoylglycine, periplasmatic (AMN_B_GLYtepp)
   4-Aminobenzoylglycine [cytosol] => 4-Aminobenzoylglycine [periplasm]

243. 4-Aminobenzoylglycine diffusion extracellular to periplasm (AMN_B_GLYtex)
   4-Aminobenzoylglycine [extracellular space] <=> 4-Aminobenzoylglycine [periplasm]

244. 7-Amino Nitrozepam diffusion extracellular to periplasm (ANZPtex)
   7-Amino Nitrozepam [extracellular space] <=> 7-Amino Nitrozepam [periplasm]

245. L-arabinose diffusion extracellular to periplasm (ARAB_Ltex)
   L-arabinose [extracellular space] <=> L-arabinose [periplasm]

246. L-arabinose transport via ABC system, periplasmatic (ARBabcpp), EC 3.6.3.17
   L-arabinose [periplasm] + ATP [cytosol] + H2O [cytosol] => ADP [cytosol] + L-arabinose [cytosol] + H+ [cytosol] + phosphate [cytosol]

247. L-arabinose transport via proton symport, periplasmatic (ARBt2rpp)
   L-arabinose [periplasm] + H+ [periplasm] <=> L-arabinose [cytosol] + H+ [cytosol]

248. Arbutin diffusion extracellular to periplasm (ARBTtex)
   Arbutin [extracellular space] <=> Arbutin [periplasm]

249. arbutin transport via PEP:Pyr PTS, periplasmatic (ARBTptspp)
   Arbutin [periplasm] + Phosphoenolpyruvate [cytosol] => Arbutin 6-phosphate [cytosol] + Pyruvate [cytosol]

250. L-arginine diffusion extracellular to periplasm (ARG_Ltex)
   L-arginine [extracellular space] <=> L-arginine [periplasm]

251. Y+Lat2 Utilized Transport, periplasmatic (r1667pp)
   L-arginine [periplasm] + Ornithine [cytosol] <=> L-arginine [cytosol] + Ornithine [periplasm]

252. ornithine transport via ABC system, periplasmatic (ORNabcpp), EC 3.6.3.21
   ATP [cytosol] + H2O [cytosol] + Ornithine [periplasm] => ADP [cytosol] + H+ [cytosol] + Ornithine [cytosol] + phosphate [cytosol]

253. putrescine/ornithine antiporter, periplasmatic (PTRCORNt7pp)
   Ornithine [cytosol] + Putrescine [periplasm] <=> Ornithine [periplasm] + Putrescine [cytosol]

254. Ornithine diffusion extracellular to periplasm (ORNtex)
   Ornithine [extracellular space] <=> Ornithine [periplasm]

255. putrescine excretion (cytosol to extracellular), periplasmatic (PTRCtex2pp)
   Putrescine [cytosol] => Putrescine [periplasm]

256. Putrescine-ABC transport, periplasmatic (PTRCabcpp), EC 3.6.3.31
   ATP [cytosol] + H2O [cytosol] + Putrescine [periplasm] => ADP [cytosol] + H+ [cytosol] + phosphate [cytosol] + Putrescine [cytosol]

257. putrescine transport in via proton symport, periplasmatic (PTRCt2pp)
   H+ [periplasm] + Putrescine [periplasm] => H+ [cytosol] + Putrescine [cytosol]

258. Putrescine diffusion extracellular to periplasm (PTRCtex)
   Putrescine [extracellular space] <=> Putrescine [periplasm]

259. L-asparagine diffusion extracellular to periplasm (ASN_Ltex)
   L-asparagine [extracellular space] <=> L-asparagine [periplasm]

260. L-asparagine reversible transport via proton symport, periplasmatic (ASNt2rpp)
   L-asparagine [periplasm] + H+ [periplasm] <=> L-asparagine [cytosol] + H+ [cytosol]

261. arsenite diffusion extracellular to periplasm (ASO3tex)
   arsenite [extracellular space] <=> arsenite [periplasm]

262. arsenite transport via diffusion, periplasmatic (ASO3tpp)
   arsenite [periplasm] <=> arsenite [cytosol]

263. arsenate diffusion extracellular to periplasm (ASO4tex)
   arsenate [extracellular space] <=> arsenate [periplasm]

264. Arsenate transport via permease, periplasmatic (ASO4tpp)
   arsenate [periplasm] <=> arsenate [cytosol]

265. L-aspartate diffusion extracellular to periplasm (ASP_Ltex)
   L-aspartate [extracellular space] <=> L-aspartate [periplasm]

266. L-aspartate transport via ABC system, periplasmatic (ASPabcpp), EC 3.6.3.21
   L-aspartate [periplasm] + ATP [cytosol] + H2O [cytosol] => ADP [cytosol] + L-aspartate [cytosol] + H+ [cytosol] + phosphate [cytosol]

267. Aspartate transport via proton symport (2 H) irreversible, periplasmatic (ASPt2_2ipp)
   L-aspartate [periplasm] + 2 H+ [periplasm] => L-aspartate [cytosol] + 2 H+ [cytosol]

268. L-asparate transport via proton symport (3 H), periplasmatic (ASPt2_3pp)
   L-aspartate [periplasm] + 3 H+ [periplasm] => L-aspartate [cytosol] + 3 H+ [cytosol]

269. beta-glucuronidase reaction product export atorvastatin-acid, periplasmatic (ATVACIDtepp)
   atorvastatin-acid [cytosol] => atorvastatin-acid [periplasm]

270. atorvastatin-acid diffusion extracellular to periplasm (ATVACIDtex)
   atorvastatin-acid [extracellular space] <=> atorvastatin-acid [periplasm]

271. atorvastatin-acyl-glucuronide / G2 diffusion extracellular to periplasm (ATVACYLGLUCtex)
   atorvastatin-acyl-glucuronide / G2 [extracellular space] <=> atorvastatin-acyl-glucuronide / G2 [periplasm]

272. Glucuronate transport in via proton symport atorvastatin-acyl-glucuronide / G2, periplasmatic (ATVACYLGLUCt2pp)
   atorvastatin-acyl-glucuronide / G2 [periplasm] + H+ [periplasm] => atorvastatin-acyl-glucuronide / G2 [cytosol] + H+ [cytosol]

273. atorvastatin-ether-glucuronide -G1 diffusion extracellular to periplasm (ATVETHGLUCtex)
   atorvastatin-ether-glucuronide -G1 [extracellular space] <=> atorvastatin-ether-glucuronide -G1 [periplasm]

274. Glucuronate transport in via proton symport atorvastatin-ether-glucuronide -G1, periplasmatic (ATVETHGLUCt2pp)
   atorvastatin-ether-glucuronide -G1 [periplasm] + H+ [periplasm] => atorvastatin-ether-glucuronide -G1 [cytosol] + H+ [cytosol]

275. atorvastatin-lactone-ether-glucuronide / G3 diffusion extracellular to periplasm (ATVLACGLUCtex)
   atorvastatin-lactone-ether-glucuronide / G3 [extracellular space] <=> atorvastatin-lactone-ether-glucuronide / G3 [periplasm]

276. Glucuronate transport in via proton symport atorvastatin-lactone-ether-glucuronide / G3, periplasmatic (ATVLACGLUCt2pp)
   atorvastatin-lactone-ether-glucuronide / G3 [periplasm] + H+ [periplasm] => atorvastatin-lactone-ether-glucuronide / G3 [cytosol] + H+ [cytosol]

277. beta-glucuronidase reaction product export atorvastatin-lactone, periplasmatic (ATVLACtepp)
   atorvastatin-lactone [cytosol] => atorvastatin-lactone [periplasm]

278. atorvastatin-lactone diffusion extracellular to periplasm (ATVLACtex)
   atorvastatin-lactone [extracellular space] <=> atorvastatin-lactone [periplasm]

279. Bis-(P-Hydroxy-Phenyl)-Pyridyl-2-Methane Glucuronide diffusion extracellular to periplasm (BHPM_GLCtex)
   Bis-(P-Hydroxy-Phenyl)-Pyridyl-2-Methane Glucuronide [extracellular space] <=> Bis-(P-Hydroxy-Phenyl)-Pyridyl-2-Methane Glucuronide [periplasm]

280. Glucuronate transport in via proton symport Bis-(P-Hydroxy-Phenyl)-Pyridyl-2-Methane Glucuronide, periplasmatic (BHPM_GLCt2pp)
   Bis-(P-Hydroxy-Phenyl)-Pyridyl-2-Methane Glucuronide [periplasm] + H+ [periplasm] => Bis-(P-Hydroxy-Phenyl)-Pyridyl-2-Methane Glucuronide [cytosol] + H+ [cytosol]

281. beta-glucuronidase reaction product export (Bis-(P-Hydroxyphenyl)-Pyridyl-2-Methane, periplasmatic (BHPMtepp)
   (Bis-(P-Hydroxyphenyl)-Pyridyl-2-Methane [cytosol] => (Bis-(P-Hydroxyphenyl)-Pyridyl-2-Methane [periplasm]

282. (Bis-(P-Hydroxyphenyl)-Pyridyl-2-Methane diffusion extracellular to periplasm (BHPMtex)
   (Bis-(P-Hydroxyphenyl)-Pyridyl-2-Methane [extracellular space] <=> (Bis-(P-Hydroxyphenyl)-Pyridyl-2-Methane [periplasm]

283. beta-glucuronidase reaction product export BILR 355, periplasmatic (BILR_355tepp)
   BILR 355 [cytosol] => BILR 355 [periplasm]

284. BILR 355 diffusion extracellular to periplasm (BILR_355tex)
   BILR 355 [extracellular space] <=> BILR 355 [periplasm]

285. BILR M10 diffusion extracellular to periplasm (BILR_M10tex)
   BILR M10 [extracellular space] <=> BILR M10 [periplasm]

286. Glucuronate transport in via proton symport BILR M10, periplasmatic (BILR_M10t2pp)
   BILR M10 [periplasm] + H+ [periplasm] => BILR M10 [cytosol] + H+ [cytosol]

287. BILR M12 diffusion extracellular to periplasm (BILR_M12tex)
   BILR M12 [extracellular space] <=> BILR M12 [periplasm]

288. Glucuronate transport in via proton symport BILR M12, periplasmatic (BILR_M12t2pp)
   BILR M12 [periplasm] + H+ [periplasm] => BILR M12 [cytosol] + H+ [cytosol]

289. beta-glucuronidase reaction product export BILR M14, periplasmatic (BILR_M14tepp)
   BILR M14 [cytosol] => BILR M14 [periplasm]

290. BILR M14 diffusion extracellular to periplasm (BILR_M14tex)
   BILR M14 [extracellular space] <=> BILR M14 [periplasm]

291. BILR M15 diffusion extracellular to periplasm (BILR_M15tex)
   BILR M15 [extracellular space] <=> BILR M15 [periplasm]

292. Glucuronate transport in via proton symport BILR M15, periplasmatic (BILR_M15t2pp)
   BILR M15 [periplasm] + H+ [periplasm] => BILR M15 [cytosol] + H+ [cytosol]

293. BILR M16 diffusion extracellular to periplasm (BILR_M16tex)
   BILR M16 [extracellular space] <=> BILR M16 [periplasm]

294. Glucuronate transport in via proton symport BILR M16, periplasmatic (BILR_M16t2pp)
   BILR M16 [periplasm] + H+ [periplasm] => BILR M16 [cytosol] + H+ [cytosol]

295. beta-glucuronidase reaction product export BILR M7, periplasmatic (BILR_M7tepp)
   BILR M7 [cytosol] => BILR M7 [periplasm]

296. BILR M7 diffusion extracellular to periplasm (BILR_M7tex)
   BILR M7 [extracellular space] <=> BILR M7 [periplasm]

297. Bosentan Glucuronide diffusion extracellular to periplasm (BSN_GLCtex)
   Bosentan Glucuronide [extracellular space] <=> Bosentan Glucuronide [periplasm]

298. Glucuronate transport in via proton symport Bosentan Glucuronide, periplasmatic (BSN_GLCt2pp)
   Bosentan Glucuronide [periplasm] + H+ [periplasm] => Bosentan Glucuronide [cytosol] + H+ [cytosol]

299. beta-glucuronidase reaction product export Bosentan, periplasmatic (BSNtepp)
   Bosentan [cytosol] => Bosentan [periplasm]

300. Bosentan diffusion extracellular to periplasm (BSNtex)
   Bosentan [extracellular space] <=> Bosentan [periplasm]

301. Biotin diffusion extracellular to periplasm (BTNtex)
   Biotin [extracellular space] <=> Biotin [periplasm]

302. Biotin uptake via permease (reversible), periplasmatic (BTNT5rpp)
   Biotin [periplasm] <=> Biotin [cytosol]

303. butanesulfonate diffusion extracellular to periplasm (BUTSO3tex)
   butanesulfonate [extracellular space] <=> butanesulfonate [periplasm]

304. butanesulfonate transport via ABC system, periplasmatic (BUTSO3abcpp)
   ATP [cytosol] + butanesulfonate [periplasm] + H2O [cytosol] => ADP [cytosol] + butanesulfonate [cytosol] + H+ [cytosol] + phosphate [cytosol]

305. butyrate diffusion extracellular to periplasm (BUTtex)
   Butyrate [extracellular space] <=> Butyrate [periplasm]

306. Butyrate Transport via Proton Symport, Reversible, periplasmatic (BUTt2rpp)
   Butyrate [periplasm] + H+ [periplasm] <=> Butyrate [cytosol] + H+ [cytosol]

307. Benzamide transport via proton symport, periplasm (BZAMt2rpp)
   Benzamide [periplasm] + H+ [periplasm] <=> Benzamide [cytosol] + H+ [cytosol]

308. Benzoic Acid Glucuronide diffusion extracellular to periplasm (BZ_GLCtex)
   Benzoic Acid Glucuronide [extracellular space] <=> Benzoic Acid Glucuronide [periplasm]

309. Glucuronate transport in via proton symport Benzoic Acid Glucuronide, periplasmatic (BZ_GLCt2pp)
   Benzoic Acid Glucuronide [periplasm] + H+ [periplasm] => Benzoic Acid Glucuronide [cytosol] + H+ [cytosol]

310. beta-glucuronidase reaction product export Benzoate, periplasmatic (BZtepp)
   benzoate [cytosol] => benzoate [periplasm]

311. benzoate diffusion extracellular to periplasm (BZtex)
   benzoate [extracellular space] <=> benzoate [periplasm]

312. chenodeoxycholate diffusion extracellular to periplasm (C02528tex)
   chenodeoxycholate [extracellular space] <=> chenodeoxycholate [periplasm]

313. Bile acid transport, chenodeoxycholate, periplasmatic (BIACt2pp)
   chenodeoxycholate [periplasm] + H+ [periplasm] <=> chenodeoxycholate [cytosol] + H+ [cytosol]

314. calcium(2+) diffusion extracellular to periplasm (CA2tex), EC 3.6.3.8
   calcium(2+) [extracellular space] <=> calcium(2+) [periplasm]

315. Calcium transport via proton antiport, irreversible, periplasmatic (CAt4ipp)
   calcium(2+) [periplasm] + H+ [cytosol] => calcium(2+) [cytosol] + H+ [periplasm]

316. S-carboxy ibuprofen glucuronide diffusion extracellular to periplasm (CARIBUPGLU_Stex)
   S-carboxy ibuprofen glucuronide [extracellular space] <=> S-carboxy ibuprofen glucuronide [periplasm]

317. Glucuronate transport in via proton symport (in),S-carboxy ibuprofen glucuronide, periplasmatic (CARIBUPGLU_St2pp)
   S-carboxy ibuprofen glucuronide [periplasm] + H+ [periplasm] => S-carboxy ibuprofen glucuronide [cytosol] + H+ [cytosol]

318. beta-glucuronidase reaction product export,S-carboxy ibuprofen, periplasmatic (CARIBUP_Stepp)
   S-carboxy ibuprofen [cytosol] => S-carboxy ibuprofen [periplasm]

319. S-carboxy ibuprofen diffusion extracellular to periplasm (CARIBUP_Stex)
   S-carboxy ibuprofen [extracellular space] <=> S-carboxy ibuprofen [periplasm]

320. Cob(I)alamin diffusion extracellular to periplasm (CBL1tex)
   Cob(I)alamin [extracellular space] <=> Cob(I)alamin [periplasm]

321. Cob(1)alamin transport via ABC system, periplasmatic (CBL1abcpp), EC 3.6.3.33
   ATP [cytosol] + Cob(I)alamin [periplasm] + H2O [cytosol] => ADP [cytosol] + Cob(I)alamin [cytosol] + H+ [cytosol] + phosphate [cytosol]

322. Cobalamin secretion, periplasmatic (CBl1tepp)
   Cob(I)alamin [cytosol] => Cob(I)alamin [periplasm]

323. Cob(II)alamin diffusion extracellular to periplasm (CBL2tex)
   Cob(II)alamin [extracellular space] <=> Cob(II)alamin [periplasm]

324. Cob(II)alamin transport via ABC system, periplasmatic (CBL2abcpp)
   ATP [cytosol] + Cob(II)alamin [periplasm] + H2O [cytosol] => ADP [cytosol] + Cob(II)alamin [cytosol] + H+ [cytosol] + phosphate [cytosol]

325. Carbamazepine Glucuronide diffusion extracellular to periplasm (CBZ_GLCtex)
   Carbamazepine Glucuronide [extracellular space] <=> Carbamazepine Glucuronide [periplasm]

326. Glucuronate transport in via proton symport Carbamazepine Glucuronide, periplasmatic (CBZ_GLCt2pp)
   Carbamazepine Glucuronide [periplasm] + H+ [periplasm] => Carbamazepine Glucuronide [cytosol] + H+ [cytosol]

327. beta-glucuronidase reaction product export Carbamazepine, periplasmatic (CBZtepp)
   Carbamazepine [cytosol] => Carbamazepine [periplasm]

328. Carbamazepine diffusion extracellular to periplasm (CBZtex)
   Carbamazepine [extracellular space] <=> Carbamazepine [periplasm]

329. cadmium transport out via ABC system, periplasmatic (CD2abc1pp)
   ATP [cytosol] + Cadmium [cytosol] + H2O [cytosol] => ADP [cytosol] + Cadmium [periplasm] + H+ [cytosol] + phosphate [cytosol]

330. Cadmium diffusion extracellular to periplasm (CD2tex)
   Cadmium [extracellular space] <=> Cadmium [periplasm]

331. CD6168 Glucuronide diffusion extracellular to periplasm (CD6168_GLCtex)
   CD6168 Glucuronide [extracellular space] <=> CD6168 Glucuronide [periplasm]

332. Glucuronate transport in via proton symport CD6168 Glucuronide, periplasmatic (CD6168_GLCt2pp)
   CD6168 Glucuronide [periplasm] + H+ [periplasm] => CD6168 Glucuronide [cytosol] + H+ [cytosol]

333. beta-glucuronidase reaction product export CD6168, periplasmatic (CD6168tepp)
   CD6168 [cytosol] => CD6168 [periplasm]

334. CD6168 diffusion extracellular to periplasm (CD6168tex)
   CD6168 [extracellular space] <=> CD6168 [periplasm]

335. L-cysteinylglycine diffusion extracellular to periplasm (CGLYtex)
   L-cysteinylglycine [extracellular space] <=> L-cysteinylglycine [periplasm]

336. L-cysteinylglycine transport via ABC system, periplasmatic (CGLYabcpp)
   ATP [cytosol] + L-cysteinylglycine [periplasm] + H2O [cytosol] => ADP [cytosol] + L-cysteinylglycine [cytosol] + H+ [cytosol] + phosphate [cytosol]

337. Chloramphenicol 3-Glucuronide diffusion extracellular to periplasm (CHLPHNCL_GLCtex)
   Chloramphenicol 3-Glucuronide [extracellular space] <=> Chloramphenicol 3-Glucuronide [periplasm]

338. Glucuronate transport in via proton symport Chloramphenicol 3-Glucuronide, periplasmatic (CHLPHNCL_GLCt2pp)
   Chloramphenicol 3-Glucuronide [periplasm] + H+ [periplasm] => Chloramphenicol 3-Glucuronide [cytosol] + H+ [cytosol]

339. beta-glucuronidase reaction product export Chloramphenicol, periplasmatic (CHLPHNCLtepp)
   Chloramphenicol [cytosol] => Chloramphenicol [periplasm]

340. Chloramphenicol diffusion extracellular to periplasm (CHLPHNCLtex)
   Chloramphenicol [extracellular space] <=> Chloramphenicol [periplasm]

341. Cholate diffusion extracellular to periplasm (CHOLATEtex)
   Cholate [extracellular space] <=> Cholate [periplasm]

342. Bile acid transport, cholate, periplasmatic (BIACt1pp)
   Cholate [periplasm] + H+ [periplasm] <=> Cholate [cytosol] + H+ [cytosol]

343. Choline diffusion extracellular to periplasm (CHOLtex)
   Choline [extracellular space] <=> Choline [periplasm]

344. choline transport via proton symport, reversible, periplasmatic (CHLt2rpp)
   Choline [periplasm] + H+ [periplasm] <=> Choline [cytosol] + H+ [cytosol]

345. Citrate diffusion extracellular to periplasm (CITtex)
   Citrate [extracellular space] <=> Citrate [periplasm]

346. Citrate transport via succinate antiport, periplasmatic (CITt7pp)
   Citrate [periplasm] + Succinate [cytosol] <=> Citrate [cytosol] + Succinate [periplasm]

347. succinate transport via proton symport (2 H), periplasmatic (SUCCt2_2pp)
   2 H+ [periplasm] + Succinate [periplasm] => 2 H+ [cytosol] + Succinate [cytosol]

348. Succinate transport via diffusion, periplasmatic (SUCCtpp)
   Succinate [cytosol] <=> Succinate [periplasm]

349. Succintate transport via proton symport (3 H), periplasmatic (SUCCt2_3pp)
   3 H+ [periplasm] + Succinate [periplasm] => 3 H+ [cytosol] + Succinate [cytosol]

350. Succinate diffusion extracellular to periplasm (SUCCtex)
   Succinate [extracellular space] <=> Succinate [periplasm]

351. Carboxycelecoxib Glucuronide diffusion extracellular to periplasm (CLCXB_C_GLCtex)
   Carboxycelecoxib Glucuronide [extracellular space] <=> Carboxycelecoxib Glucuronide [periplasm]

352. Glucuronate transport in via proton symport Carboxycelecoxib Glucuronide, periplasmatic (CLCXB_C_GLCt2pp)
   Carboxycelecoxib Glucuronide [periplasm] + H+ [periplasm] => Carboxycelecoxib Glucuronide [cytosol] + H+ [cytosol]

353. beta-glucuronidase reaction product export Carboxycelecoxib, periplasmatic (CLCXB_Ctepp)
   Carboxycelecoxib [cytosol] => Carboxycelecoxib [periplasm]

354. Carboxycelecoxib diffusion extracellular to periplasm (CLCXB_Ctex)
   Carboxycelecoxib [extracellular space] <=> Carboxycelecoxib [periplasm]

355. Celecoxib Glucuronide diffusion extracellular to periplasm (CLCXB_GLCtex)
   Celecoxib Glucuronide [extracellular space] <=> Celecoxib Glucuronide [periplasm]

356. Glucuronate transport in via proton symport Celecoxib Glucuronide, periplasmatic (CLCXB_GLCt2pp)
   Celecoxib Glucuronide [periplasm] + H+ [periplasm] => Celecoxib Glucuronide [cytosol] + H+ [cytosol]

357. beta-glucuronidase reaction product export Celecoxib, periplasmatic (CLCXBtepp)
   Celecoxib [cytosol] => Celecoxib [periplasm]

358. Celecoxib diffusion extracellular to periplasm (CLCXBtex)
   Celecoxib [extracellular space] <=> Celecoxib [periplasm]

359. beta-glucuronidase reaction product export Clopidogrel Carboxylic Acid, periplasmatic (CLOBI_Ctepp)
   Clopidogrel Carboxylic Acid [cytosol] => Clopidogrel Carboxylic Acid [periplasm]

360. Clopidogrel Carboxylic Acid diffusion extracellular to periplasm (CLOBI_Ctex)
   Clopidogrel Carboxylic Acid [extracellular space] <=> Clopidogrel Carboxylic Acid [periplasm]

361. Clopidogrel Acyl-Beta-D-Glucuronide diffusion extracellular to periplasm (CLOBI_GLCtex)
   Clopidogrel Acyl-Beta-D-Glucuronide [extracellular space] <=> Clopidogrel Acyl-Beta-D-Glucuronide [periplasm]

362. Glucuronate transport in via proton symport Clopidogrel Acyl-Beta-D-Glucuronide, periplasmatic (CLOBI_GLCt2pp)
   Clopidogrel Acyl-Beta-D-Glucuronide [periplasm] + H+ [periplasm] => Clopidogrel Acyl-Beta-D-Glucuronide [cytosol] + H+ [cytosol]

363. Chloride diffusion extracellular to periplasm (CLtex)
   Chloride [extracellular space] <=> Chloride [periplasm]

364. Major Facilitator(MFS) TCDB:2.A.1.14.6, periplasmatic (r2137pp)
   Chloride [periplasm] <=> Chloride [cytosol]

365. carbon dioxide diffusion extracellular to periplasm (CO2tex)
   CO2 [extracellular space] <=> CO2 [periplasm]

366. CO2 Transporter via Diffusion, periplasmatic (CO2tpp)
   CO2 [periplasm] <=> CO2 [cytosol]

367. Co2+ diffusion extracellular to periplasm (COBALT2tex)
   Co2+ [extracellular space] <=> Co2+ [periplasm]

368. cobalt transport in/out via permease (no H+), periplasmatic (COBALTt5pp)
   Co2+ [cytosol] <=> Co2+ [periplasm]

369. L-Carnitine diffusion extracellular to periplasm (CRNtex)
   L-Carnitine [extracellular space] <=> L-Carnitine [periplasm]

370. Carnitine/butyrobetaine antiporter, periplasmatic (CRNt7pp)
   L-Carnitine [periplasm] + gamma-butyrobetaine [cytosol] <=> L-Carnitine [cytosol] + gamma-butyrobetaine [periplasm]

371. gamma-butyrobetaine diffusion extracellular to periplasm (GBBTNtex)
   gamma-butyrobetaine [extracellular space] <=> gamma-butyrobetaine [periplasm]

372. beta-glucuronidase reaction product export cerivastatin-M1, periplasmatic (CRVSM1tepp)
   cerivastatin-M1 [cytosol] => cerivastatin-M1 [periplasm]

373. cerivastatin-M1 diffusion extracellular to periplasm (CRVSM1tex)
   cerivastatin-M1 [extracellular space] <=> cerivastatin-M1 [periplasm]

374. beta-glucuronidase reaction product export cerivastatin-M23, periplasmatic (CRVSM23tepp)
   cerivastatin-M23 [cytosol] => cerivastatin-M23 [periplasm]

375. cerivastatin-M23 diffusion extracellular to periplasm (CRVSM23tex)
   cerivastatin-M23 [extracellular space] <=> cerivastatin-M23 [periplasm]